# Aminoacyl-tRNA biosynthesis - Bacillus sp. PGP15
KEGG pathway bapp00970
Organism: Bacillus sp. PGP15 (Prokaryotes > Bacteria > Bacilli > Bacillus)
The steps and any description are KEGG's general ones. This genome's genes are matched to them by orthology.
Only part of this genome's gene assignments is listed here.
Class: Genetic Information Processing > Translation

Reactions:
* L-Tyrosine => L-Tyrosyl-tRNA(Tyr). ATP + L-Tyrosine + tRNA(Tyr) <=> AMP + Diphosphate + L-Tyrosyl-tRNA(Tyr) (R02918, EC 6.1.1.1). Catalysed by tyrosyl-tRNA synthetase: tyrS (MU858_23725), tyrS (MU858_25780).
* L-Arginine => L-Arginyl-tRNA(Arg). ATP + L-Arginine + tRNA(Arg) <=> AMP + Diphosphate + L-Arginyl-tRNA(Arg) (R03646, EC 6.1.1.19). Catalysed by arginyl-tRNA synthetase: argS (MU858_10940), argS (MU858_27090).
* L-Aspartate => L-Aspartyl-tRNA(Asn). ATP + L-Aspartate + tRNA(Asn) <=> AMP + Diphosphate + L-Aspartyl-tRNA(Asn) (R03647, EC 6.1.1.23). Catalysed by nondiscriminating aspartyl-tRNA synthetase: aspS (MU858_10975).
* L-Asparagine => L-Asparaginyl-tRNA(Asn). ATP + L-Asparagine + tRNA(Asn) <=> AMP + Diphosphate + L-Asparaginyl-tRNA(Asn) (R03648, EC 6.1.1.22). Catalysed by asparaginyl-tRNA synthetase: asnS (MU858_23180).
* L-Asparaginyl-tRNA(Asn) => L-Aspartyl-tRNA(Asn). L-Asparaginyl-tRNA(Asn) + L-Glutamate + Orthophosphate + ADP <=> L-Aspartyl-tRNA(Asn) + L-Glutamine + ATP + H2O (R04212, EC 6.3.5.6). Catalysed by aspartyl-tRNA(Asn)/glutamyl-tRNA(Gln) amidotransferase subunit B: gatB (MU858_01840); aspartyl-tRNA(Asn)/glutamyl-tRNA(Gln) amidotransferase subunit C: gatC (MU858_01830).
* L-Glutamate => L-Glutamyl-tRNA(Gln). ATP + L-Glutamate + tRNA(Gln) <=> AMP + Diphosphate + L-Glutamyl-tRNA(Gln) (R03651, EC 6.1.1.24). Catalysed by nondiscriminating glutamyl-tRNA synthetase: gltX (MU858_00555).
* Glutaminyl-tRNA => L-Glutamyl-tRNA(Gln). Glutaminyl-tRNA + L-Glutamate + Orthophosphate + ADP <=> L-Glutamyl-tRNA(Gln) + L-Glutamine + ATP + H2O (R03905, EC 6.3.5.7). Catalysed by aspartyl-tRNA(Asn)/glutamyl-tRNA(Gln) amidotransferase subunit B: gatB; aspartyl-tRNA(Asn)/glutamyl-tRNA(Gln) amidotransferase subunit C: gatC.
* Glycine => Glycyl-tRNA(Gly). ATP + Glycine + tRNA(Gly) <=> AMP + Diphosphate + Glycyl-tRNA(Gly) (R03654, EC 6.1.1.14). Catalysed by glycyl-tRNA synthetase: glyS (MU858_25045).
* L-Lysine => L-Lysyl-tRNA. ATP + L-Lysine + tRNA(Lys) <=> AMP + Diphosphate + L-Lysyl-tRNA (R03658, EC 6.1.1.6). Catalysed by lysyl-tRNA synthetase, class I: lysS (MU858_12685); lysyl-tRNA synthetase, class II: lysS (MU858_00430).
* L-Methionyl-tRNA + 10-Formyltetrahydrofolate <=> Tetrahydrofolate + N-Formylmethionyl-tRNA (R03940, EC 2.1.2.9). Catalysed by methionyl-tRNA formyltransferase: fmt (MU858_19390).
* L-Phenylalanine => L-Phenylalanyl-tRNA(Phe). ATP + L-Phenylalanine + tRNA(Phe) <=> AMP + Diphosphate + L-Phenylalanyl-tRNA(Phe) (R03660, EC 6.1.1.20). Catalysed by phenylalanyl-tRNA synthetase beta chain: pheT (MU858_23185).
* L-Proline => L-Prolyl-tRNA(Pro). ATP + L-Proline + tRNA(Pro) <=> AMP + Diphosphate + L-Prolyl-tRNA(Pro) (R03661, EC 6.1.1.15). Catalysed by prolyl-tRNA synthetase: proS (MU858_02255), proS (MU858_19150).
* L-Serine => L-Seryl-tRNA(Ser). ATP + L-Serine + tRNA(Ser) <=> AMP + Diphosphate + L-Seryl-tRNA(Ser) (R03662, EC 6.1.1.11). Catalysed by seryl-tRNA synthetase: serS (MU858_00085).
* L-Aspartate => L-Aspartyl-tRNA(Asp). tRNA(Asp) + L-Aspartate + ATP <=> L-Aspartyl-tRNA(Asp) + Diphosphate + AMP (R05577, EC 6.1.1.23). Catalysed by nondiscriminating aspartyl-tRNA synthetase: aspS.
* L-Glutamate => L-Glutamyl-tRNA(Glu). tRNA(Glu) + L-Glutamate + ATP <=> L-Glutamyl-tRNA(Glu) + Diphosphate + AMP (R05578, EC 6.1.1.24). Catalysed by nondiscriminating glutamyl-tRNA synthetase: gltX.
* L-Serine => L-Seryl-tRNA(Sec). ATP + L-Serine + tRNA(Sec) <=> AMP + Diphosphate + L-Seryl-tRNA(Sec) (R08218, EC 6.1.1.11). Catalysed by seryl-tRNA synthetase: serS.
